Path2Models BMID000000141809: C5-Branched dibasic acid metabolism
Organism: Pseudoalteromonas haloplanktis (strain TAC 125)
5 reactions and 13 genes.
The model assigns no subsystems; reactions are grouped by the KEGG pathway of their KEGG reaction, so a group may be only a fragment of its pathway. Arrows are two-way because the pipeline did not curate directions.

1. R03898, EC 4.2.1.35
   H2O + citraconate(2-) <=> D-erythro-3-methylmalate(2-)  (intracellular)
   Genes: PSHAa2891 or PSHAa2892

2. (2R,3S)-3-methylmalate:NAD+ oxidoreductase, EC 1.1.1.85, 1.1.1.n5
   NADH(2-) + CO(2) + 2-oxobutanoate <=> D-erythro-3-methylmalate(2-) + NAD(+)  (intracellular)
   Genes: PSHAa2893

3. (R)-2-Methylmalate hydro-lyase, EC 4.2.1.35
   H2O + citraconate(2-) <=> D-citramalate(2-)  (intracellular)
   Genes: PSHAa2891 or PSHAa2892

4. pyruvate:pyruvate acetaldehydetransferase (decarboxylating), EC 2.2.1.6, 4.1.3.18
   H(+) + 2 pyruvate <=> CO(2) + 2-acetyllactate  (intracellular)
   Genes: PSHAa2770 or PSHAa2771 or PSHAb0463 or PSHAb0464 or MetaCyc_GJIU_3524_MONOMER or MetaCyc_GJIU_3525_MONOMER or MetaCyc_GJIU_2825_MONOMER or MetaCyc_GJIU_2826_MONOMER

5. Itaconate:CoA ligase (ADP-forming), EC 6.2.1.5
   CoA + itaconate(2-) + ATP <=> itaconyl-CoA(5-) + ADP + phosphate  (intracellular)
   Genes: PSHAa1644 or PSHAa1645

Genes: PSHAa2891, PSHAa2892, PSHAa2893, PSHAa2770, PSHAa2771, PSHAb0463, PSHAb0464, MetaCyc_GJIU_3524_MONOMER, MetaCyc_GJIU_3525_MONOMER, MetaCyc_GJIU_2825_MONOMER, MetaCyc_GJIU_2826_MONOMER, PSHAa1644, PSHAa1645